SRR9220051.asm1 (Gibbons-Lab/2021_microbiome_course_data): Galactose metabolism
Organism: an organism or community that the file does not name
4 reactions and 3 genes.
The model file names no subsystems; reactions are grouped by the subsystem or pathway that their identifiers have in BiGG, VMH, KEGG or MetaCyc, so a group may be only a fragment of its pathway.

1. Galactose-6-phosphate isomerase
   D-Galactose 6-phosphate <-> D-Tagatose 6-phosphate  (cytosol)
   Genes: k141_46_110

2. CT6PT
   CTP + D-Tagatose 6-phosphate -> CDP + H+ + D-Tagatose 1,6-biphosphate  (cytosol)
   Genes: k141_5_18

3. UT6PT
   D-Tagatose 6-phosphate + UTP -> H+ + D-Tagatose 1,6-biphosphate + UDP  (cytosol)
   Genes: k141_5_18

4. Galactose 1 phosphate uridylyltransferase, EC 2.7.7.10, 2.7.7.64
   Alpha-D-Galactose 1-phosphate + H+ + UTP <-> Diphosphate + UDPgalactose  (cytosol)
   Genes: k141_100_9